One subsystem of Model Exported from COBRA Toolbox (emilpaulitz/PCM), a genome-scale metabolic model of an organism or community that the file does not name: 3 reactions and 3 genes.

1. L-Isoleucine:2-oxoglutarate aminotransferase, EC 2.6.1.42
   alpha-Ketoglutarate, 2-Oxoglutarate + H+, proton + L-Isoleucine ⇌ Glutamate + (S)-3-Methyl-2-oxopentanoic acid  (chloroplast)
   Genes: ATTul_0_3G44840

2. (R)-2,3-Dihydroxy-3-methylpentanoate hydro-lyase, EC 4.2.1.9
   (R)-2,3-Dihydroxy-3-methylpentanoate → H2O, water + (S)-3-Methyl-2-oxopentanoic acid  (chloroplast)
   Genes: ATTul_0_3G32990

3. pyruvate:2-oxobutanoate acetaldehydetransferase (decarboxylating), EC 2.2.1.6
   Pyruvate + 2 H+, proton + 2-Oxobutanoate → CO2, carbon dioxide + (S)-2-Aceto-2-hydroxybutanoate  (chloroplast)
   Genes: ATTul_0_3G43760

Subsystem: MetaCyc:L-isoleucine biosynthesis I (from threonine)